One subsystem of AGORA2 Pseudomonas putida GB 1, a genome-scale metabolic model of Pseudomonas putida GB 1, version 2.01: 22 reactions and 36 genes.
Reactions are grouped by the subsystem they have in other AGORA2 strains.

reaction | equation | compartment | EC | gene rule | PMID
Methyltransferase | 5 Methyltetrahydropteroyltri L glutamate + S-Adenosyl-L-homocysteine + proton ⇌ S-Adenosyl-L-methionine + Tetrahydropteroyltri L glutamate | cytoplasm | 2.1.1.- | PPUTGB1_RS23415 or PPUTGB1_RS15650 | -
Adenosylhomocysteinase | S-Adenosyl-L-homocysteine + Water ⇌ Adenosine + L-homocysteine | cytoplasm | 3.3.1.1 | PPUTGB1_RS25400 | -
O-Acetyl-L-homoserine acetate-lyase | O-Acetyl-L-homoserine + Reduced thioredoxin + thiosulfate(2-) ⇌ Acetate + proton + L-homocysteine + Sulfite + Oxidized thioredoxin | cytoplasm | 2.5.1.49 | PPUTGB1_RS17035 or PPUTGB1_RS10310 or PPUTGB1_RS07895 | -
cysteine synthase (Thiosulfate) | O-Acetyl-L-serine + Reduced thioredoxin + thiosulfate(2-) ⇌ Acetate + L-cysteine + proton + Sulfite + Oxidized thioredoxin | cytoplasm | 2.5.1.47 | PPUTGB1_RS20675 or PPUTGB1_RS21765 | -
Cysteine Desulfhydrase | L-cysteine + Water → Hydrogen sulfide + Ammonium + Pyruvate | cytoplasm | 4.4.1.1 | PPUTGB1_RS20835 or PPUTGB1_RS16005 | -
O-acetylhomoserine (thiol)-lyase | O-Acetyl-L-homoserine + Hydrogen sulfide → Acetate + proton + L-homocysteine | cytoplasm | 2.5.1.49 | 76869.5.1547.peg or 76869.5.2017.peg or 76869.5.3384.peg or 76869.5.4072.peg or 76869.5.925.peg | -
Cystathionine Beta-Synthase | L-homocysteine + L-serine → L-cystathionine + Water | cytoplasm | 4.2.1.22 | 76869.5.1259_7.peg or 76869.5.4110_5.peg or 76869.5.4303_5.peg | -
Cystathionine G-Lyase | L-cystathionine + Water → 2-Oxobutanoate + L-cysteine + Ammonium | cytoplasm | 4.4.1.1 | PPUTGB1_RS20835 | -
cystathionine b-lyase | L-cystathionine + Water → L-homocysteine + Ammonium + Pyruvate | cytoplasm | 4.4.1.8 | 76869.5.3179_18.peg | -
Methionine Synthase | 5-Methyltetrahydrofolate + L-homocysteine → proton + L-methionine + 5,6,7,8-Tetrahydrofolate | cytoplasm | 2.1.1.13 | 76869.5.1987.peg | -
Methionine Adenosyltransferase | ATP + Water + L-methionine → S-Adenosyl-L-methionine + hydrogenphosphate + Diphosphate | cytoplasm | 2.5.1.6 | PPUTGB1_RS25355 | -
L-methionine-S-oxide reductase, reversible | L-Methionine Sulfoxide + Reduced thioredoxin ⇌ Water + L-methionine + Oxidized thioredoxin | cytoplasm | 1.8.4.13, 1.8.4.14 | PPUTGB1_RS01845 | -
5 methyltetrahydropteroyltriglutamate homocysteine S methyltransferase | 5 Methyltetrahydropteroyltri L glutamate + L-homocysteine → L-methionine + Tetrahydropteroyltri L glutamate | cytoplasm | 2.1.1.14 | 76869.5.3105_18.peg or 76869.5.4637_18.peg | -
cysteine synthase | O-Acetyl-L-serine + Hydrogen sulfide → Acetate + L-cysteine + proton | cytoplasm | 2.5.1.47 | 76869.5.1259_7.peg or 76869.5.4110_5.peg or 76869.5.4303_5.peg | -
O-succinylhomoserine lyase (H2S), irreversible | Hydrogen sulfide + O-Succinyl-L-homoserine → proton + L-homocysteine + Succinate | cytoplasm | 4.2.99.9 | PPUTGB1_RS07895 or PPUTGB1_RS10310 | -
S-adenosylhomocysteine nucleosidase reversible | S-Adenosyl-L-homocysteine + Water ⇌ Adenine + S-Ribosyl-L-homocysteine | cytoplasm | 3.2.2.9 | PPUTGB1_RS13450 and PPUTGB1_RS13450 | -
Acireductone Dixoygenase 1 (Homo Sapiens) | 1,2-Dihydroxy-5-(Methylthio)Pent-1-En-3-One + O2 → 2-keto-4-methylthiobutyrate + Formate + proton | cytoplasm | - | PPUTGB1_RS07205 | -
2-keto-4-methylthiobutyrate transamination | 2-keto-4-methylthiobutyrate + L-glutamate → 2-Oxoglutarate + L-methionine | cytoplasm | 2.6.1.5, 2.6.1.57 | PPUTGB1_RS04630 | -
homoserine O-trans-acetylase | Acetyl-CoA + L-homoserine ⇌ O-Acetyl-L-homoserine + Coenzyme A | cytoplasm | 2.3.1.31 | 76869.5.5147.peg | -
RE3009C | Phosphoadenosine phosphosulfate + Reduced thioredoxin → 2 proton + adenosine 3,5-bismonophosphate(4-) + Sulfite + Oxidized thioredoxin | cytoplasm | - | PPUTGB1_RS09900 and PPUTGB1_RS09900 | -
Serine acetyltransferase (EC 2.3.1.30) | Acetyl-CoA + L-serine → O-Acetyl-L-serine + Coenzyme A | cytoplasm | 2.3.1.30 | 76869.5.262_1.peg or 76869.5.2731_1.peg or 76869.5.422_1.peg or 76869.5.888_1.peg | -
L-Serine Ammonia-Lyase Ec:4.3.1.17 | L-serine → Ammonium + Pyruvate | cytoplasm | 4.3.1.17 | (PPUTGB1_RS13795 or PPUTGB1_RS05095 or PPUTGB1_RS01650) and (PPUTGB1_RS01650 or PPUTGB1_RS05095 or PPUTGB1_RS13795) | -

Subsystem: Methionine and cysteine metabolism